anaerobic energy metabolism (invertebrates, mitochondrial) in Parabacteroides merdae ATCC 43184
Subsystem of Generated by homology with MetaCyc database (JunGeng/Microbiota-D3), a genome-scale metabolic model of Parabacteroides merdae ATCC 43184. It holds 6 reactions and 9 genes.

reaction | equation | compartment | EC | gene rule | PMID
FUMHYDR-RXN: fumarase;fumarate hydratase;fumarase C;fumarase A;fumarase B | (S)-malate <=> fumarate + H2O | system | 4.2.1.2 | DY317_RS08315 | -
RXN0-268: propionyl-CoA:succinate CoA transferase | propanoyl-CoA + succinate <=> propanoate + succinyl-CoA | system | - | DY317_RS12480 | -
METHYLMALONYL-COA-MUT-RXN: methylmalonyl-CoA mutase | (R)-methylmalonyl-CoA <=> succinyl-CoA | system | 5.4.99.2 | mutA or scpA | -
PYRUVDEH-RXN: pyruvate dehydrogenase | CoA + NAD+ + pyruvate => acetyl-CoA + CO2 + NADH | system | - | lpdA or lpdA | -
PROPIONYL-COA-CARBOXY-RXN: propionyl-CoA carboxylase;propionyl CoA carboxylase | ATP + hydrogencarbonate + propanoyl-CoA <=> ADP + (S)-methylmalonyl-CoA + H+ + phosphate | system | 6.4.1.3 | DY317_RS07695 or DY317_RS16290 or DY317_RS03480 | -
METHYLMALONYL-COA-EPIM-RXN: methylmalonyl-CoA epimerase;DL-methylmalonyl-CoA racemase;methylmalonyl CoA epimerase | (R)-methylmalonyl-CoA <=> (S)-methylmalonyl-CoA | system | 5.1.99.1 | mce | -

Genes: DY317_RS08315, DY317_RS12480, lpdA, DY317_RS07695, DY317_RS16290, DY317_RS03480, mutA, scpA, mce